Propanoate metabolism in Shewanella sp. (strain W3-18-1)
Subsystem of Path2Models BMID000000140728, a genome-scale metabolic model of Shewanella sp. (strain W3-18-1). It holds 21 reactions and 31 genes.
The model assigns no subsystems; reactions are grouped by the KEGG pathway of their KEGG reaction, so a group may be only a fragment of its pathway. Arrows are two-way because the pipeline did not curate directions.

1. Acetyl-CoA:acetyl-CoA C-acetyltransferase (MNXR341_i), EC 2.3.1.16, 2.3.1.9
   CoA + acetoacetyl-CoA(4-) <-> 2 acetyl-CoA(4-)  (intracellular)
   Genes: Sputw3181_2704

2. 3-Oxopropanoate:NAD+ oxidoreductase (decarboxylating, CoA-acetylating) (MNXR3607_i), EC 1.2.1.-, 1.2.1.18, 1.2.1.27
   CoA + 3-oxopropanoate + NAD(+) <-> NADH(2-) + CO(2) + acetyl-CoA(4-)  (intracellular)
   Genes: Sputw3181_2703 or Sputw3181_3081 or MetaCyc_GCOY_2801_MONOMER or MetaCyc_GCOY_3180_MONOMER

3. 3-Oxopropanoate:NADP+ oxidoreductase (decarboxylating, CoA-acetylating) (MNXR5704_i), EC 1.2.1.-, 1.2.1.18
   CO(2) + acetyl-CoA(4-) + NADPH <-> CoA + 3-oxopropanoate + NADP(+)  (intracellular)
   Genes: Sputw3181_2703 or Sputw3181_3081

4. L-Alanine:3-oxopropanoate aminotransferase (MNXR738_i), EC 2.6.1.18
   3-oxopropanoate + L-alanine zwitterion <-> beta-alanine zwitterion + pyruvate  (intracellular)
   Genes: Sputw3181_3080 or Sputw3181_3064 or MetaCyc_GCOY_3179_MONOMER

5. beta-alanine:2-oxoglutarate aminotransferase (MNXR32735_i), EC 2.6.1.19, 2.6.1.55
   3-oxopropanoate + L-glutamate <-> beta-alanine zwitterion + 2-oxoglutarate  (intracellular)
   Genes: Sputw3181_3064 or Sputw3181_3080 or MetaCyc_GCOY_3163_MONOMER

6. (2S,3R)-3-hydroxybutane-1,2,3-tricarboxylate pyruvate-lyase (succinate-forming) (MNXR3442_i), EC 4.1.3.30
   pyruvate + succinate(2-) <-> (2S,3R)-3-hydroxybutane-1,2,3-tricarboxylate  (intracellular)
   Genes: Sputw3181_3784 or MetaCyc_GCOY_3899_MONOMER

7. (2S,3R)-3-Hydroxybutane-1,2,3-tricarboxylate hydro-lyase (MNXR3548_i), EC 4.2.1.99
   (2S,3R)-3-hydroxybutane-1,2,3-tricarboxylate <-> (Z)-but-2-ene-1,2,3-tricarboxylate + H2O  (intracellular)
   Genes: Sputw3181_0534

8. 3-oxopropanoate:NADP+ oxidoreductase (CoA-malonylating) (MNXR8994_i), EC 1.2.1.-, 1.2.1.18, 1.2.1.75
   H(+) + malonyl-CoA(5-) + NADPH <-> CoA + 3-oxopropanoate + NADP(+)  (intracellular)
   Genes: Sputw3181_2703 or Sputw3181_3081

9. (S)-Methylmalonate semialdehyde:NAD+ oxidoreductase (CoA-propanoylating) (MNXR3609_i), EC 1.2.1.27
   CoA + NAD(+) + (S)-methylmalonate semialdehyde <-> NADH(2-) + CO(2) + propionyl-CoA(4-)  (intracellular)
   Genes: Sputw3181_2703 or Sputw3181_3081

10. Propane-1,3-diol:NAD+ 1-oxidoreductase (MNXR15038_i), EC 1.1.1.1, 1.1.1.202
   H(+) + NADH(2-) + propanal <-> propan-1-ol + NAD(+)  (intracellular)
   Genes: Sputw3181_0417 or MetaCyc_GCOY_519_MONOMER or MetaCyc_GCOY_709_MONOMER or MetaCyc_GCOY_1568_MONOMER or MetaCyc_GCOY_1898_MONOMER or MetaCyc_GCOY_2290_MONOMER

11. propanal:NAD+ oxidoreductase (CoA-acylating) (MNXR3606_i), EC 1.2.1.10, 1.2.1.27
   H(+) + NADH(2-) + propionyl-CoA(4-) <-> CoA + NAD(+) + propanal  (intracellular)
   Genes: Sputw3181_0418

12. 3-Oxopropanoate:NAD+ oxidoreductase (decarboxylating, CoA-acetylating) (MNXR15324_i), EC 1.2.1.18
   H(+) + NADH(2-) + (R)-methylmalonyl-CoA(5-) <-> CoA + NAD(+) + (S)-methylmalonate semialdehyde  (intracellular)
   Genes: Sputw3181_2703 or Sputw3181_3081

13. propanoyl-CoA:phosphate propanoyltransferase (MNXR4501_i), EC 2.3.1.8, 2.3.1.n10
   CoA + propanoyl phosphate <-> propionyl-CoA(4-) + phosphate  (intracellular)
   Genes: Sputw3181_1627 or Sputw3181_0422

14. propanoyl-CoA:formate C-propanoyltransferase (MNXR3938_i), EC 2.3.1.54
   formate + propionyl-CoA(4-) <-> CoA + 2-oxobutanoate  (intracellular)
   Genes: Sputw3181_0427 or Sputw3181_1631

15. Propionyladenylate:CoA propionyltransferase (MNXR5630_i), EC 6.2.1.1, 6.2.1.17
   H(+) + AMP + propionyl-CoA(4-) <-> CoA + propanoyl-AMP(1-)  (intracellular)
   Genes: Sputw3181_2304 or Sputw3181_1659

16. ATP:propanoate adenylyltransferase (MNXR5887_i), EC 2.8.3.1, 6.2.1.1, 6.2.1.17
   H(+) + ATP + propionate <-> diphosphate(3-) + propanoyl-AMP(1-)  (intracellular)
   Genes: Sputw3181_2304 or Sputw3181_1659

17. propanoyl-CoA:oxaloacetate C-propanoyltransferase (thioester-hydrolysing, 1-carboxyethyl-forming) (MNXR3444_i), EC 2.3.3.5, 4.1.3.31
   H2O + oxaloacetate + propionyl-CoA(4-) <-> H(+) + (2R,3S)-2-methylcitrate + CoA  (intracellular)
   Genes: Sputw3181_3785

18. 3-Hydroxypropionyl-CoA hydro-lyase (MNXR4458_i), EC 4.2.1.116, 4.2.1.17
   H2O + acryloyl-CoA(4-) <-> 3-hydroxypropanoyl-CoA(4-)  (intracellular)
   Genes: Sputw3181_0013 or Sputw3181_1549

19. ATP:propanoate phosphotransferase (MNXR4375_i), EC 2.7.2.1, 2.7.2.15
   ATP + propionate <-> propanoyl phosphate + ADP  (intracellular)
   Genes: Sputw3181_1628

20. Succinate:CoA ligase (ADP-forming) (MNXR4958_i), EC 6.2.1.4, 6.2.1.5
   ADP + phosphate + succinyl-CoA(5-) <-> CoA + succinate(2-) + ATP  (intracellular)
   Genes: Sputw3181_1741 or Sputw3181_1742

21. Succinate:CoA ligase (GDP-forming) (MNXR55927_i), EC 6.2.1.4
   H(+) + CoA + succinate(2-) + GTP <-> GDP(2-) + phosphate + succinyl-CoA(5-)  (intracellular)
   Genes: Sputw3181_1741 or Sputw3181_1742

Genes: Sputw3181_1741, Sputw3181_1742, Sputw3181_2704, Sputw3181_2703, Sputw3181_3081, Sputw3181_0013, Sputw3181_1549, MetaCyc_GCOY_2801_MONOMER, MetaCyc_GCOY_3180_MONOMER, Sputw3181_3080, Sputw3181_3064, MetaCyc_GCOY_3179_MONOMER, MetaCyc_GCOY_3163_MONOMER, Sputw3181_0417, MetaCyc_GCOY_519_MONOMER, MetaCyc_GCOY_709_MONOMER, MetaCyc_GCOY_1568_MONOMER, MetaCyc_GCOY_1898_MONOMER, MetaCyc_GCOY_2290_MONOMER, Sputw3181_0418, Sputw3181_1627, Sputw3181_0422, Sputw3181_0427, Sputw3181_1631, Sputw3181_0534, Sputw3181_2304, Sputw3181_1659, Sputw3181_1628, Sputw3181_3784, MetaCyc_GCOY_3899_MONOMER, Sputw3181_3785